Path2Models BMID000000141239: Propanoate metabolism
Organism: Clostridium beijerinckii (strain ATCC 51743 / NCIMB 8052)
16 reactions and 43 genes.
The model assigns no subsystems; reactions are grouped by the KEGG pathway of their KEGG reaction, so a group may be only a fragment of its pathway. Arrows are two-way because the pipeline did not curate directions.

reaction | equation | compartment | EC | gene rule | PMID
MNXR472_i: Acetoacetate carboxy-lyase (acetone-forming) | H(+) + acetoacetate <-> CO(2) + acetone | intracellular | 4.1.1.4 | Cbei_3835 | -
MNXR32735_i: beta-alanine:2-oxoglutarate aminotransferase | 3-oxopropanoate + L-glutamate <-> beta-alanine zwitterion + 2-oxoglutarate | intracellular | 2.6.1.19, 2.6.1.55 | Cbei_1936 or Cbei_4347 or MetaCyc_GHL5_4449_MONOMER | -
MNXR738_i: L-Alanine:3-oxopropanoate aminotransferase | 3-oxopropanoate + L-alanine zwitterion <-> beta-alanine zwitterion + pyruvate | intracellular | 2.6.1.18 | Cbei_1936 or Cbei_4347 | -
MNXR3520_i: glycerone-phosphate phosphate-lyase (methylglyoxal-forming) | methylglyoxal + phosphate <-> glycerone phosphate | intracellular | 4.2.3.3 | Cbei_0026 or MetaCyc_GHL5_36_MONOMER | -
MNXR15004_i: Propane-1,2-diol:NAD+ oxidoreductase | H(+) + NADH(2-) + (S)-lactaldehyde <-> propane-1,2-diol + NAD(+) | intracellular | 1.1.1.77 | Cbei_0455 | -
MNXR3606_i: propanal:NAD+ oxidoreductase (CoA-acylating) | H(+) + NADH(2-) + propionyl-CoA(4-) <-> CoA + NAD(+) + propanal | intracellular | 1.2.1.10, 1.2.1.27 | Cbei_4045 or Cbei_4054 | -
MNXR96_i: 2-Hydroxybutyrate:NAD+ oxidoreductase | H(+) + NADH(2-) + 2-oxobutanoate <-> 2-hydroxybutyrate + NAD(+) | intracellular | 1.1.1.27 | Cbei_1014 or Cbei_2789 or Cbei_4903 | -
MNXR15038_i: Propane-1,3-diol:NAD+ 1-oxidoreductase | H(+) + NADH(2-) + propanal <-> propan-1-ol + NAD(+) | intracellular | 1.1.1.1, 1.1.1.202 | MetaCyc_GHL5_254_MONOMER or MetaCyc_GHL5_338_MONOMER or MetaCyc_GHL5_593_MONOMER or MetaCyc_GHL5_609_MONOMER or MetaCyc_GHL5_751_MONOMER or MetaCyc_GHL5_1536_MONOMER or MetaCyc_GHL5_2331_MONOMER or MetaCyc_GHL5_3963_MONOMER or MetaCyc_GHL5_3989_MONOMER | -
MNXR358_i: Acetyl-CoA:carbon-dioxide ligase (ADP-forming) | H(+) + malonyl-CoA(5-) + ADP + phosphate <-> acetyl-CoA(4-) + ATP + bicarbonate | intracellular | 6.4.1.2 | Cbei_1073 or Cbei_1075 or Cbei_1076 or Cbei_1077 or Cbei_2754 or Cbei_2755 | -
MNXR341_i: Acetyl-CoA:acetyl-CoA C-acetyltransferase | CoA + acetoacetyl-CoA(4-) <-> 2 acetyl-CoA(4-) | intracellular | 2.3.1.16, 2.3.1.9 | Cbei_0411 or Cbei_3630 | -
MNXR8460_i: Acetyl-CoA:propanoate CoA-transferase | acetate + propionyl-CoA(4-) <-> acetyl-CoA(4-) + propionate | intracellular | 2.8.3.1 | Cbei_2040 or Cbei_3351 or Cbei_3819 or Cbei_4543 | -
MNXR340_i: Acetoacetyl-CoA:acetate CoA-transferase | acetoacetate + acetyl-CoA(4-) <-> acetoacetyl-CoA(4-) + acetate | intracellular | 2.8.3.8 | Cbei_2654 or Cbei_3833 | -
MNXR4375_i: ATP:propanoate phosphotransferase | ATP + propionate <-> propanoyl phosphate + ADP | intracellular | 2.7.2.1, 2.7.2.15 | Cbei_1165 | -
MNXR4501_i: propanoyl-CoA:phosphate propanoyltransferase | CoA + propanoyl phosphate <-> propionyl-CoA(4-) + phosphate | intracellular | 2.3.1.8, 2.3.1.n10 | Cbei_1164 or Cbei_4047 | -
MNXR3938_i: propanoyl-CoA:formate C-propanoyltransferase | formate + propionyl-CoA(4-) <-> CoA + 2-oxobutanoate | intracellular | 2.3.1.54 | Cbei_0315 or Cbei_0705 or Cbei_1009 or Cbei_1011 or Cbei_4061 | -
MNXR14826_i: lactoyl-CoA:propanoate CoA-transferase | (S)-lactate + propionyl-CoA(4-) <-> lactoyl-CoA(4-) + propionate | intracellular | 2.8.3.1 | Cbei_2040 or Cbei_3351 or Cbei_3819 or Cbei_4543 | -

Genes: Cbei_0411, Cbei_3630, Cbei_3835, Cbei_1936, Cbei_4347, MetaCyc_GHL5_4449_MONOMER, Cbei_4045, Cbei_4054, Cbei_0026, MetaCyc_GHL5_36_MONOMER, Cbei_0455, Cbei_2040, Cbei_3351, Cbei_3819, Cbei_4543, Cbei_1073, Cbei_1075, Cbei_1076, Cbei_1077, Cbei_2754, Cbei_2755, Cbei_1164, Cbei_4047, Cbei_0315, Cbei_0705, Cbei_1009, Cbei_1011, Cbei_4061, Cbei_1165, Cbei_2654, Cbei_3833, Cbei_1014, Cbei_2789, Cbei_4903, MetaCyc_GHL5_254_MONOMER, MetaCyc_GHL5_338_MONOMER, MetaCyc_GHL5_593_MONOMER, MetaCyc_GHL5_609_MONOMER, MetaCyc_GHL5_751_MONOMER, MetaCyc_GHL5_1536_MONOMER, MetaCyc_GHL5_2331_MONOMER, MetaCyc_GHL5_3963_MONOMER, MetaCyc_GHL5_3989_MONOMER